1897011.0 (lanl/friendlyNets): Cysteine and methionine metabolism
Organism: Oscillibacter sp. 57_20
9 reactions and 10 genes.
The model file names no subsystems; reactions are grouped by the subsystem or pathway that their identifiers have in BiGG, VMH, KEGG or MetaCyc, so a group may be only a fragment of its pathway.

- 5-Methylthioadenosine + H2O ⇌ Adenine + 5-Methylthio-D-ribose in the cytosol. Methylthioadenosine methylthioribohydrolase (EC 3.2.2.16, 3.2.2.9), encoded by OLA41414.1 and OLA41414.1.
- S-Adenosyl-homocysteine + H2O ⇌ S-Ribosylhomocysteine + Adenine in the cytosol. S-Adenosyl-L-homocysteine homocysteinylribohydrolase (EC 3.2.2.9), encoded by OLA41414.1.
- H2S + O-Acetyl-L-serine → Acetate + L-Cysteine in the cytosol. O3-acetyl-L-serine:hydrogen-sulfide 2-amino-2-carboxyethyltransferase (EC 2.5.1.47, 2.5.1.65), encoded by OLA41738.1 or OLA40513.1.
- 2-Oxoglutarate + L-Cysteine ⇌ Mercaptopyruvate + L-Glutamate in the cytosol. L-Cysteine:2-oxoglutarate aminotransferase (EC 2.6.1.1, 2.6.1.3), encoded by OLA41052.1 or OLA42069.1.
- 2-Oxoglutarate + L-Cysteine → D-Glutamate + Mercaptopyruvate in the cytosol. L-cysteine:2-oxoglutarate aminotransferase (EC 2.6.1.1), no gene assigned.
- methylthioribose-1-phosphate ⇌ methylthioribulose-1-phosphate in the cytosol. 5-Methylthio-5-deoxy-D-ribose-1-phosphate ketol-isomerase (EC 5.3.1.23), encoded by OLA41673.1.
- L-Methionine + H2O + ATP → S-Adenosyl-L-methionine + Phosphate + PPi + H+ in the cytosol. ATP:L-methionine S-adenosyltransferase (EC 2.5.1.6), encoded by OLA40538.1 or OLA42066.1.
- H2O + L-Methionine ⇌ 2-Oxobutyrate + MTTL + NH3 in the cytosol. L-methionine methanethiol-lyase (deaminating;2-oxobutanoate-forming) (EC 4.4.1.11), encoded by OLA41678.1.
- H2O + S-Adenosyl-homocysteine ⇌ Homocysteine + Adenosine in the cytosol. S-Adenosyl-L-homocysteine hydrolase (EC 3.3.1.1), encoded by OLA40866.1.